One subsystem of AGORA2 Streptococcus agalactiae GB00888, a genome-scale metabolic model of Streptococcus agalactiae GB00888, version 2.01: 14 reactions and 17 genes.

1. 5aizc decarboxylase, EC 4.1.1.21
   5-amino-1-(5-phospho-D-ribosyl)imidazole-4-carboxylate + proton → 5-amino-1-(5-phospho-D-ribosyl)imidazole + Carbon dioxide  (cytosol)
   Genes: (SAG0346_RS113170 and SAG0346_RS113165) or SAG0346_RS113165 or SAG0346_RS113170

2. 5-Hydroxyisourate amidohydrolase
   5-Hydroxyisourate + Water ⇌ 5-Hydroxy-2-oxo-4-ureido-2,5-dihydro-1H-imidazole-5-carboxylate + proton  (cytosol)
   Genes: WP_000275474.1 or SAG0346_RS111370

3. Adenosine Deaminase, EC 3.5.4.4
   Adenosine + Water + proton → Inosine + Ammonium  (cytosol)
   Genes: WP_000189639.1 or SAG0346_RS112335

4. Purine-Nucleoside Phosphorylase (Inosine), EC 2.4.2.1, 2.4.2.15
   Inosine + hydrogenphosphate ⇌ Hypoxanthine + alpha-D-Ribose 1-phosphate  (cytosol)
   Genes: (SAG0346_RS118645 or SAG0346_RS118635) or (deoD or WP_001866071.1 or WP_000173383.1)

5. Purine-Nucleoside Phosphorylase (Deoxyinosine), EC 2.4.2.1, 2.4.2.4
   Deoxyinosine + hydrogenphosphate ⇌ 2-Deoxy-D-ribose 1-phosphate + Hypoxanthine  (cytosol)
   Genes: (SAG0346_RS118635 or SAG0346_RS118645) or (deoD or WP_001866071.1 or WP_000173383.1)

6. Purine-Nucleoside Phosphorylase (Deoxyadenosine), EC 2.4.2.1
   2-deoxyadenosine + hydrogenphosphate ⇌ 2-Deoxy-D-ribose 1-phosphate + Adenine  (cytosol)
   Genes: (SAG0346_RS118635 or SAG0346_RS118645) or (WP_000173383.1 or WP_001866071.1 or deoD)

7. Purine-Nucleoside Phosphorylase (Deoxyguanosine), EC 2.4.2.1, 2.4.2.4
   Deoxyguanosine + hydrogenphosphate ⇌ 2-Deoxy-D-ribose 1-phosphate + Guanine  (cytosol)
   Genes: (SAG0346_RS118635 or SAG0346_RS118645) or (deoD or WP_001866071.1 or WP_000173383.1)

8. Guanine Deaminase, EC 3.5.4.3
   Guanine + Water + proton → Ammonium + Xanthine  (cytosol)
   Genes: WP_000189639.1 or SAG0346_RS112335

9. Xanthine hydrolysis
   Water + Xanthine ⇌ 5-Ureido-4-imidazole carboxylate + proton  (cytosol)
   Genes: SAG0346_RS114245

10. xanthine phosphoribosyltransferase, EC 2.4.2.22, 2.4.2.8
   5-Phospho-alpha-D-ribose 1-diphosphate + Xanthine → Diphosphate + Xanthosine 5-phosphate  (cytosol)
   Genes: (hpt or SAG0346_RS118670) or (QOR44_RS05425 or SAG0346_RS111185)

11. Purine-Nucleoside Phosphorylase (Guanosine), EC 2.4.2.1, 2.4.2.15
   Guanosine + hydrogenphosphate ⇌ Guanine + alpha-D-Ribose 1-phosphate  (cytosol)
   Genes: (SAG0346_RS118635 or SAG0346_RS118645) or (deoD or WP_000173383.1 or WP_001866071.1)

12. Purine nucleoside:orthophosphate ribosyltransferase
   Nebularine + hydrogenphosphate ⇌ Purine + alpha-D-Ribose 1-phosphate  (cytosol)
   Genes: deoD or WP_000173383.1 or WP_001866071.1

13. N-Formiminoglycine hydroxylase
   N-Formimidoylglycine ⇌ 4-Imidazolone + Water + proton  (cytosol)
   Genes: SAG0346_RS114245

14. 5-Nucleotidase (IMP), EC 3.1.3.5, 3.1.3.99
   Water + IMP → Inosine + hydrogenphosphate  (cytosol)
   Genes: SAG0346_RS120145

Genes: SAG0346_RS113170, SAG0346_RS113165, WP_000275474.1, SAG0346_RS111370, WP_000189639.1, SAG0346_RS112335, SAG0346_RS114245, SAG0346_RS120145, deoD, WP_000173383.1, WP_001866071.1, SAG0346_RS118635, SAG0346_RS118645, hpt, SAG0346_RS118670, QOR44_RS05425, SAG0346_RS111185

Subsystem: Purine catabolism